The Consensus Genome-Scale Metabolic Model of Yeast (hongzhonglu/digital_cell_course): Riboflavin metabolism
Organism: Saccharomyces cerevisiae S288C
10 reactions and 8 genes.

1. 3,4-dihydroxy-2-butanone-4-phosphate synthase, EC 4.1.99.12
   D-ribulose 5-phosphate => 2-hydroxy-3-oxobutyl phosphate + formate + H+  (cytoplasm)
   Genes: RIB3 [YDR487C]
   Evidence: PMID 12595523

2. riboflavin synthase, EC 2.5.1.78
   2-hydroxy-3-oxobutyl phosphate + 5-amino-6-(D-ribitylamino)uracil => 6,7-dimethyl-8-(1-D-ribityl)lumazine + H+ + 2 H2O + phosphate  (cytoplasm)
   Genes: RIB4 [YOL143C]
   Note: model.S(601,738) curated (PR #222)

3. riboflavin synthase, EC 2.5.1.9
   2 6,7-dimethyl-8-(1-D-ribityl)lumazine + H+ => 5-amino-6-(D-ribitylamino)uracil + riboflavin  (cytoplasm)
   Genes: RIB5 [YBR256C]
   Note: model.S(601,739) curated (PR #222)

4. riboflavin-5-phosphate phosphohydrolase, EC 3.1.3.2
   FMN + H2O <=> phosphate + riboflavin  (cytoplasm)
   Genes: DIA3 [YDL024C]
   Note: added after new annotation (PR #142)

5. FMN adenylyltransferase, EC 2.7.7.2
   ATP + FMN + H+ => diphosphate + FAD  (cytoplasm)
   Genes: FAD1 [YDL045C]

6. GTP cyclohydrolase II, EC 3.5.4.25
   GTP + 3 H2O => 2,5-diamino-4-hydroxy-6-(5-phosphoribosylamino)pyrimidine + diphosphate + formate + 2 H+  (cytoplasm)
   Genes: RIB1 [YBL033C]

7. 2,5-diamino-6-ribosylamino-4(3H)-pyrimidinone 5'-phosphate reductase (NADPH), EC 1.1.1.302
   2,5-diamino-4-hydroxy-6-(5-phosphoribosylamino)pyrimidine + H+ + NADPH => 2,5-diamino-6-(5-phosphono)ribitylamino-4(3H)-pyrimidinone + NADP(+)  (cytoplasm)
   Genes: RIB7 [YBR153W]
   Evidence: PMID 9068650

8. 2,5-diamino-6-ribitylamino-4(3H)-pyrimidinone 5'-phosphate deaminase, EC 3.5.4.26, 5.4.99.28
   2,5-diamino-6-(5-phosphono)ribitylamino-4(3H)-pyrimidinone + H+ + H2O => 5-amino-6-(5-phosphoribitylamino)uracil + ammonium  (cytoplasm)
   Genes: RIB2 [YOL066C]
   Evidence: PMID 9068650
   Note: KEGG ID curated (PR #220)

9. pyrimidine phosphatase
   5-amino-6-(5-phosphoribitylamino)uracil + H2O => 5-amino-6-(D-ribitylamino)uracil + phosphate  (cytoplasm)

10. FMN adenylyltransferase
   ATP + FMN + H+ => diphosphate + FAD  (mitochondrion)
   Genes: FAD1 [YDL045C]

Genes: RIB2, RIB7, RIB3, FAD1, RIB1, RIB4, RIB5, DIA3